One subsystem of AGORA2 Escherichia coli DEC11C, a genome-scale metabolic model of Escherichia coli DEC11C, version 2.01: 3 reactions and 2 genes.

reaction | equation | compartment | EC | gene rule | PMID
6, 7-Dihydropteridine Reductase | 6,7-dihydrobiopterin + H+ + NADH -> NAD+ + 5,6,7,8-tetrahydrobiopterin | cytosol | 1.5.1.34 | BD61_RS22355 | -
GTP Cyclohydrolase I | GTP + H2O -> 7,8-dihydroneopterin 3-triphosphate(4-) + Formate + H+ | cytosol | 3.5.4.16 | 868188.3.2679_1.peg | -
NADPH:6, 7-Dihydropteridine Oxidoreductase Ec:1.5.1.34 | 6,7-dihydrobiopterin + H+ + NADPH -> NADP+ + 5,6,7,8-tetrahydrobiopterin | cytosol | - | BD61_RS22355 | -

Subsystem: Tetrahydrobiopterin metabolism